ER (cumbof/muODE): mycobacterial sulfolipid biosynthesis
Organism: an organism or community that the file does not name
6 reactions and 2 genes.

1. Dodecanoyl-[acyl-carrier-protein] hydrolase (rxn06556_c0), EC 3.1.2.21
   H2O + Dodecanoyl-ACP => H+ + ACP + ddca  (cytosol)
   Genes: CP001107_1_2631 or CP001107_1_528

2. fatty-acyl-ACP hydrolase (rxn08433_c0), EC 3.1.2.14
   H2O + Decanoyl-ACP => H+ + ACP + Decanoate  (cytosol)

3. fatty-acyl-ACP hydrolase (rxn08434_c0), EC 3.1.2.14
   H2O + Myristoyl-ACP => H+ + ACP + Myristic acid  (cytosol)

4. fatty-acyl-ACP hydrolase (rxn08438_c0), EC 3.1.2.14
   H2O + Octanoyl-ACP => H+ + ACP + octanoate  (cytosol)

5. fatty-acyl-ACP hydrolase (rxn09456_c0), EC 3.1.2.14
   H2O + Octadecanoyl-ACP => H+ + ACP + ocdca  (cytosol)

6. RXN-9548 (rxn34724_c0), EC 3.1.2.14
   H2O + Stearoyl-[acyl-carrier protein] => H+ + ACP + ocdca  (cytosol)